Carbon fixation in photosynthetic organisms in Actinosynnema mirum (strain ATCC 29888 / DSM 43827 / NBRC 14064 / IMRU 3971)
Subsystem of Path2Models BMID000000141939, a genome-scale metabolic model of Actinosynnema mirum (strain ATCC 29888 / DSM 43827 / NBRC 14064 / IMRU 3971). It holds 21 reactions and 49 genes.
The model assigns no subsystems; reactions are grouped by the KEGG pathway of their KEGG reaction, so a group may be only a fragment of its pathway. Arrows are two-way because the pipeline did not curate directions.

1. D-fructose-1,6-bisphosphate D-glyceraldehyde-3-phosphate-lyase (glycerone-phosphate-forming), EC 4.1.2.13
   D-fructofuranose 1,6-bisphosphate(4-) ⇌ D-glyceraldehyde 3-phosphate + glycerone phosphate  (intracellular)
   Genes: Amir_3141 or Amir_6917 or MetaCyc_GH7R_6992_MONOMER

2. D-glyceraldehyde-3-phosphate:NAD+ oxidoreductase (phosphorylating), EC 1.2.1.12, 1.2.1.13, 1.2.1.59
   H(+) + NADH(2-) + 3-phosphonato-D-glyceroyl phosphate(4-) ⇌ D-glyceraldehyde 3-phosphate + NAD(+) + phosphate  (intracellular)
   Genes: Amir_5199 or MetaCyc_GH7R_5257_MONOMER

3. D-glyceraldehyde-3-phosphate aldose-ketose-isomerase, EC 5.3.1.1
   glycerone phosphate ⇌ D-glyceraldehyde 3-phosphate  (intracellular)
   Genes: Amir_2649 or Amir_5197 or MetaCyc_GH7R_2694_MONOMER or MetaCyc_GH7R_5255_MONOMER

4. Sedoheptulose-7-phosphate:D-glyceraldehyde-3-phosphate glycolaldehyde transferase, EC 2.2.1.1
   sedoheptulose 7-phosphate(2-) + D-glyceraldehyde 3-phosphate ⇌ D-xylulose 5-phosphate(2-) + D-ribose 5-phosphate  (intracellular)
   Genes: Amir_5186 or Amir_5715 or Amir_5716 or MetaCyc_GH7R_3849_MONOMER or MetaCyc_GH7R_4708_MONOMER or MetaCyc_GH7R_5057_MONOMER or MetaCyc_GH7R_5075_MONOMER or MetaCyc_GH7R_5244_MONOMER or MetaCyc_GH7R_5777_MONOMER or MetaCyc_GH7R_5778_MONOMER or MetaCyc_GH7R_7058_MONOMER

5. D-ribose-5-phosphate aldose-ketose-isomerase, EC 5.3.1.20, 5.3.1.6
   D-ribulose 5-phosphate(2-) ⇌ D-ribose 5-phosphate  (intracellular)
   Genes: Amir_1145 or Amir_2648 or MetaCyc_GH7R_1177_MONOMER or MetaCyc_GH7R_2693_MONOMER

6. D-Ribulose-5-phosphate 3-epimerase, EC 5.1.3.1
   D-xylulose 5-phosphate(2-) ⇌ D-ribulose 5-phosphate(2-)  (intracellular)
   Genes: Amir_5220 or MetaCyc_GH7R_5278_MONOMER

7. D-Fructose 6-phosphate:D-glyceraldehyde-3-phosphate glycolaldehyde transferase, EC 2.2.1.1
   D-xylulose 5-phosphate(2-) + D-erythrose 4-phosphate(2-) ⇌ D-glyceraldehyde 3-phosphate + beta-D-fructofuranose 6-phosphate(2-)  (intracellular)
   Genes: Amir_5186 or Amir_5715 or Amir_5716 or MetaCyc_GH7R_3849_MONOMER or MetaCyc_GH7R_4708_MONOMER or MetaCyc_GH7R_5057_MONOMER or MetaCyc_GH7R_5075_MONOMER or MetaCyc_GH7R_5244_MONOMER or MetaCyc_GH7R_5777_MONOMER or MetaCyc_GH7R_5778_MONOMER or MetaCyc_GH7R_7058_MONOMER

8. D-Xylulose 5-phosphate D-glyceraldehyde-3-phosphate-lyase (adding phosphate; acetyl-phosphate-forming), EC 4.1.2.22, 4.1.2.9
   H2O + acetyl phosphate(2-) + D-glyceraldehyde 3-phosphate ⇌ D-xylulose 5-phosphate(2-) + phosphate  (intracellular)
   Genes: Amir_1918 or Amir_3368 or MetaCyc_GH7R_1959_MONOMER or MetaCyc_GH7R_3415_MONOMER

9. D-glyceraldehyde-3-phosphate:NADP+ oxidoreductase (phosphorylating), EC 1.2.1.13, 1.2.1.59
   H(+) + 3-phosphonato-D-glyceroyl phosphate(4-) + NADPH ⇌ NADP(+) + D-glyceraldehyde 3-phosphate + phosphate  (intracellular)
   Genes: Amir_5199

10. (S)-malate:NADP+ oxidoreductase, EC 1.1.1.299, 1.1.1.82
   H(+) + oxaloacetate + NADPH ⇌ NADP(+) + (S)-malate  (intracellular)
   Genes: Amir_6492 or MetaCyc_GH7R_3888_MONOMER or MetaCyc_GH7R_6559_MONOMER

11. (S)-malate:NAD+ oxidoreductase, EC 1.1.1.299, 1.1.1.37, 1.1.1.38
   H(+) + NADH(2-) + oxaloacetate ⇌ NAD(+) + (S)-malate  (intracellular)
   Genes: Amir_6492 or MetaCyc_GH7R_738_MONOMER or MetaCyc_GH7R_6602_MONOMER

12. (S)-malate:NAD+ oxidoreductase (decarboxylating), EC 1.1.1.38, 1.1.1.39, 1.1.1.40, 4.1.1.3
   NAD(+) + (S)-malate ⇌ NADH(2-) + CO(2) + pyruvate  (intracellular)
   Genes: Amir_0465 or Amir_6279 or MetaCyc_GH7R_3888_MONOMER or MetaCyc_GH7R_6559_MONOMER or MetaCyc_GH7R_481_MONOMER or MetaCyc_GH7R_6345_MONOMER

13. ATP:oxaloacetate carboxy-lyase (transphosphorylating;phosphoenolpyruvate-forming), EC 4.1.1.49
   CO(2) + ADP + phosphoenolpyruvate ⇌ ATP + oxaloacetate  (intracellular)
   Genes: Amir_6994

14. L-Aspartate:2-oxoglutarate aminotransferase, EC 2.6.1.1
   oxaloacetate + L-glutamate ⇌ 2-oxoglutarate + L-aspartate(1-)  (intracellular)
   Genes: Amir_2691 or MetaCyc_GH7R_6711_MONOMER or MetaCyc_GH7R_6972_MONOMER

15. L-Alanine:2-oxoglutarate aminotransferase, EC 2.6.1.2
   pyruvate + L-glutamate ⇌ 2-oxoglutarate + L-alanine zwitterion  (intracellular)
   Genes: Amir_6248 or Amir_2691

16. phosphate:oxaloacetate carboxy-lyase (adding phosphate;phosphoenolpyruvate-forming), EC 4.1.1.31
   H(+) + oxaloacetate + phosphate ⇌ CO(2) + H2O + phosphoenolpyruvate  (intracellular)
   Genes: Amir_6994

17. (S)-Malate:NADP+ oxidoreductase(oxaloacetate-decarboxylating), EC 1.1.1.38, 1.1.1.39, 1.1.1.40, 4.1.1.3
   CO(2) + pyruvate + NADPH ⇌ NADP(+) + (S)-malate  (intracellular)
   Genes: MetaCyc_GH7R_3888_MONOMER or MetaCyc_GH7R_6559_MONOMER

18. D-Fructose-1,6-bisphosphate 1-phosphohydrolase, EC 3.1.3.11
   H2O + D-fructofuranose 1,6-bisphosphate(4-) ⇌ beta-D-fructofuranose 6-phosphate(2-) + phosphate  (intracellular)
   Genes: Amir_0724 or Amir_1394 or MetaCyc_GH7R_744_MONOMER

19. D-fructose-6-phosphate D-erythrose-4-phosphate-lyase (adding phosphate; acetyl-phosphate-forming), EC 4.1.2.22, 4.1.2.9
   H2O + D-erythrose 4-phosphate(2-) + acetyl phosphate(2-) ⇌ beta-D-fructofuranose 6-phosphate(2-) + phosphate  (intracellular)
   Genes: MetaCyc_GH7R_1959_MONOMER

20. Sedoheptulose 1,7-bisphosphate D-glyceraldehyde-3-phosphate-lyase, EC 4.1.2.-, 4.1.2.13
   D-erythrose 4-phosphate(2-) + glycerone phosphate ⇌ sedoheptulose 1,7-bisphosphate(4-)  (intracellular)
   Genes: Amir_3141 or Amir_6917

21. ATP:3-phospho-D-glycerate 1-phosphotransferase, EC 2.7.2.3
   3-phosphonato-D-glyceroyl phosphate(4-) + ADP ⇌ 3-phospho-D-glycerate + ATP  (intracellular)
   Genes: Amir_5198 or MetaCyc_GH7R_5256_MONOMER

Genes: Amir_3141, Amir_6917, MetaCyc_GH7R_6992_MONOMER, Amir_5199, MetaCyc_GH7R_5257_MONOMER, Amir_2649, Amir_5197, MetaCyc_GH7R_2694_MONOMER, MetaCyc_GH7R_5255_MONOMER, Amir_0724, Amir_1394, MetaCyc_GH7R_744_MONOMER, Amir_5198, MetaCyc_GH7R_5256_MONOMER, Amir_6492, MetaCyc_GH7R_738_MONOMER, MetaCyc_GH7R_6602_MONOMER, Amir_5186, Amir_5715, Amir_5716, MetaCyc_GH7R_3849_MONOMER, MetaCyc_GH7R_4708_MONOMER, MetaCyc_GH7R_5057_MONOMER, MetaCyc_GH7R_5075_MONOMER, MetaCyc_GH7R_5244_MONOMER, MetaCyc_GH7R_5777_MONOMER, MetaCyc_GH7R_5778_MONOMER, MetaCyc_GH7R_7058_MONOMER, Amir_1145, Amir_2648, MetaCyc_GH7R_1177_MONOMER, MetaCyc_GH7R_2693_MONOMER, Amir_5220, MetaCyc_GH7R_5278_MONOMER, Amir_1918, Amir_3368, MetaCyc_GH7R_1959_MONOMER, MetaCyc_GH7R_3415_MONOMER, Amir_2691, MetaCyc_GH7R_6711_MONOMER, MetaCyc_GH7R_6972_MONOMER, Amir_0465, Amir_6279, MetaCyc_GH7R_3888_MONOMER, MetaCyc_GH7R_6559_MONOMER, MetaCyc_GH7R_481_MONOMER, MetaCyc_GH7R_6345_MONOMER, Amir_6994, Amir_6248